One subsystem of 31800 (SBRG/Pseudomonas_putida_GEMs), a genome-scale metabolic model of an organism or community that the file does not name: 9 reactions and 15 genes.
The model file names no subsystems; reactions are grouped by the subsystem or pathway that their identifiers have in BiGG, VMH, KEGG or MetaCyc, so a group may be only a fragment of its pathway.

1. phosphoglycerate dehydrogenase, EC 1.1.1.95
   3-Phospho-D-glycerate + NAD+ => 3-Phosphohydroxypyruvate + H+ + NADH  (cytosol)
   Genes: PP_5155

2. phosphoserine transaminase, EC 2.6.1.52
   3-Phosphohydroxypyruvate + L-Glutamate => 2-Oxoglutarate + O-Phospho-L-serine  (cytosol)
   Genes: PP_1768

3. phosphoserine phosphatase L serine, EC 3.1.3.3
   H2O + O-Phospho-L-serine => Phosphate + L-Serine  (cytosol)
   Genes: PP_4909

4. glycine hydroxymethyltransferase, EC 2.1.2.1
   L-Serine + 5,6,7,8-Tetrahydrofolate => Glycine + H2O + 5,10-Methylenetetrahydrofolate  (cytosol)
   Genes: PP_0671 or PP_0322

5. L serine dehydrogenase, EC 1.1.1.276
   NADP+ + L-Serine <=> 2-Aminomalonate semialdehyde + H+ + NADPH  (cytosol)
   Genes: PP_4862

6. L serine deaminase, EC 4.3.1.17
   L-Serine => Ammonium + Pyruvate  (cytosol)
   Genes: PP_0297 or PP_0987

7. sarcosine oxidase, EC 1.5.3.1
   H2O + O2 + Sarcosine => Formaldehyde + Glycine + Hydrogen peroxide  (cytosol)
   Genes: (PP_0323 and PP_0324 and PP_0325 and PP_0326) or 12633_05072

8. D-serine deaminase, EC 4.3.1.18
   D-Serine => Ammonium + Pyruvate  (cytosol)
   Genes: 31800_04873

9. Glycerate kinase, EC 2.7.1.165, 2.7.1.31
   ATP + (R)-Glycerate => D-Glycerate 2-phosphate + ADP + H+  (cytosol)
   Genes: 12633_02800

Subsystem: Glycine and Serine Metabolism